TYR-DEG-4HPAC in an organism or community that the file does not name
Subsystem of P_copri_DSM18205 (cumbof/muODE), a genome-scale metabolic model of an organism or community that the file does not name. It holds 19 reactions and 1 gene.

1. Tryptamine:oxygen oxidoreductase(deaminating)(flavin-containing) (rxn01564_c0), EC 1.4.3.4
   H2O + O2 + Tryptamine => NH3 + H2O2 + Indoleacetaldehyde  (cytosol)
   Genes: NZ_GG662014_1_486

2. Tyramine:oxygen oxidoreductase(deaminating)(flavin-containing) (rxn01715_c0), EC 1.4.3.4
   H2O + O2 + Tyramine => NH3 + H2O2 + 4-Hydroxyphenylacetaldehyde  (cytosol)
   Genes: NZ_GG662014_1_486

3. 4-Hydroxyphenylacetaldehyde:NAD+ oxidoreductase (rxn01943_c0), EC 1.2.1.29
   H2O + NAD + 4-Hydroxyphenylacetaldehyde <=> 2 H+ + NADH + 4-Hydroxyphenylacetate  (cytosol)

4. Aminoacetone:oxygen oxidoreductase(deaminating)(flavin-containing) (rxn01833_c0), EC 1.4.3.4
   H2O + O2 + Aminoacetone => NH3 + 2-Oxopropanal + H2O2  (cytosol)
   Genes: NZ_GG662014_1_486

5. 4-[(1R)-2-Amino-1-hydroxyethyl]-1,2-benzenediol:oxygen oxidoreductase(deaminating)(flavin-containing) (rxn01836_c0), EC 1.4.3.4
   H2O + O2 + Arterenol => NH3 + H2O2 + 3,4-Dihydroxymandelaldehyde  (cytosol)
   Genes: NZ_GG662014_1_486

6. Phenethylamine:oxygen oxidoreductase (deaminating) (rxn01903_c0), EC 1.4.3.4
   H2O + O2 + Phenethylamine => NH3 + H2O2 + alpha-Tolualdehyde  (cytosol)
   Genes: NZ_GG662014_1_486

7. 5-Hydroxytryptamine:oxygen oxidoreductase(deaminating)(flavin-containing) (rxn02081_c0), EC 1.4.3.4
   H2O + O2 + Serotonin => NH3 + H2O2 + 5-Hydroxyindoleacetaldehyde  (cytosol)
   Genes: NZ_GG662014_1_486

8. 4-[(1R)-1-Hydroxy-2-(methylamino)ethyl]-1,2-benzenediol:oxygen oxidoreductase(deaminating)(flavin-containing) (rxn02087_c0), EC 1.4.3.4
   H2O + O2 + L-Adrenaline => H2O2 + Methanamine + 3,4-Dihydroxymandelaldehyde  (cytosol)
   Genes: NZ_GG662014_1_486

9. N-Acetylputrescine:oxygen oxidoreductase(deaminating)(flavin-containing) (rxn02826_c0), EC 1.4.3.4
   H2O + O2 + N-Acetylputrescine => NH3 + H2O2 + N4-Acetylaminobutanal  (cytosol)
   Genes: NZ_GG662014_1_486

10. 4-(2-Aminoethyl)-1,2-benzenediol:oxygen oxidoreductase(deaminating)(flavin-containing) (rxn02993_c0), EC 1.4.3.4
   H2O + O2 + Dopamine => NH3 + H2O2 + Protocatechuatealdehyde  (cytosol)
   Genes: NZ_GG662014_1_486

11. N-Methylhistamine:oxygen oxidoreductase (deaminating) (copper-containing) (rxn03195_c0), EC 1.4.3.4
   H2O + O2 + 3-Methylhistamine => NH3 + H2O2 + Methylimidazoleacetaldehyde  (cytosol)
   Genes: NZ_GG662014_1_486

12. 3-Methoxytyramine:oxygen oxidoreductase (deaminating) (copper-containing) (rxn03342_c0), EC 1.4.3.4
   H2O + O2 + 3-Methoxytyramine => NH3 + H2O2 + 3-Methoxy-4-hydroxyphenylacetaldehyde  (cytosol)
   Genes: NZ_GG662014_1_486

13. L-Normetanephrine:oxygen oxidoreductase (deaminating) (copper-containing) (rxn03345_c0), EC 1.4.3.4
   H2O + O2 + L-Normetanephrine => NH3 + H2O2 + 3-Methoxy-4-hydroxyphenylglycolaldehyde  (cytosol)
   Genes: NZ_GG662014_1_486

14. L-Metanephrine:oxygen oxidoreductase (deaminating) (flavin-containing) (rxn03346_c0), EC 1.4.3.4
   H2O + O2 + L-Metanephrine => H2O2 + Methanamine + 3-Methoxy-4-hydroxyphenylglycolaldehyde  (cytosol)
   Genes: NZ_GG662014_1_486

15. 3-Hydroxykynurenamine:oxygen oxidoreductase(deaminating)(flavin-containing) (rxn03358_c0), EC 1.4.3.4
   O2 + 3-Hydroxykynurenamine => NH3 + H2O2 + Quinoline-4,8-diol  (cytosol)
   Genes: NZ_GG662014_1_486

16. 5-Hydroxykynurenamine:oxygen oxidoreductase(deaminating)(flavin-containing) (rxn03359_c0), EC 1.4.3.4
   O2 + 5-Hydroxykynurenamine => NH3 + H2O2 + Quinoline-4,6-diol  (cytosol)
   Genes: NZ_GG662014_1_486

17. didemethylcitalopram:oxygen oxidoreductase(deaminating)(flavin-containing) (rxn11875_c0), EC 1.4.3.4
   H2O + O2 + Didemethylcitalopram => NH3 + H2O2 + Citalopram aldehyde  (cytosol)
   Genes: NZ_GG662014_1_486

18. Citalopram:oxygen oxidoreductase(deaminating)(flavin-containing) (rxn12038_c0), EC 1.4.3.4
   H2O + O2 + Citalopram => H2O2 + Citalopram aldehyde + (CH3)2NH  (cytosol)
   Genes: NZ_GG662014_1_486

19. Demethylcitalopram:oxygen oxidoreductase(deaminating)(flavin-containing) (rxn12039_c0), EC 1.4.3.4
   H2O + O2 + Demethylcitalopram => H2O2 + Methanamine + Citalopram aldehyde  (cytosol)
   Genes: NZ_GG662014_1_486